AGORA2 Escherichia coli 10 0821: Beta-alanine metabolism
Organism: Escherichia coli 10 0821
8 reactions and 18 genes.

1. Aminobutyraldehyde Dehydrogenase, EC 1.2.1.-, 1.2.1.19, 1.2.1.3
   4-Aminobutanal + Water + Nicotinamide adenine dinucleotide → 4-Aminobutanoate + 2 proton + Nicotinamide adenine dinucleotide - reduced  (cytosol)
   Genes: (WP_001075665.1 or WP_000153502.1 or WP_001301920.1 or WP_000048659.1 or WP_000115947.1) or BD73_RS14280 or (WP_000799956.1 or BD73_RS04925) or BD73_RS14395

2. 4-Aminobutyraldehyde:nad[c]+ oxidoreductase, EC 1.2.1.3
   4-Aminobutanal + Water + Nicotinamide adenine dinucleotide phosphate ⇌ 4-Aminobutanoate + 2 proton + Nicotinamide adenine dinucleotide phosphate - reduced  (cytosol)
   Genes: WP_000153502.1 or WP_001075665.1 or WP_001301920.1 or WP_000048659.1 or WP_000115947.1

3. Aspartate 1-Decarboxylase, EC 4.1.1.11, 4.1.1.15
   L-aspartate + proton → beta-alanine + Carbon dioxide  (cytosol)
   Genes: 1005469.3.358.peg

4. beta-Alanyl-N(pai)-methyl-L-histidine hydrolase
   Anserine + Water ⇌ 3-Methylhistidine + beta-alanine  (cytosol)
   Genes: WP_000444585.1

5. N-(D-1-carboxyethyl)-beta-alanine:NAD+ oxidoreductase(beta-alanine-forming)
   beta-Alanopine + Water + Nicotinamide adenine dinucleotide ⇌ beta-alanine + proton + Nicotinamide adenine dinucleotide - reduced + Pyruvate  (cytosol)
   Genes: WP_000624372.1 or BD73_RS22275

6. N-Acetyl-beta-alanine amidohydrolase
   Water + N-Acetyl-beta-alanine ⇌ Acetate + beta-alanine  (cytosol)
   Genes: WP_000271153.1 or WP_001301829.1 or BD73_RS19080

7. beta-Alanyl-CoA cmmonia-lyase
   beta-Alanyl-CoA ⇌ proton + Ammonium + acryloyl-CoA(4-)  (cytosol)
   Genes: BD73_RS23245 or WP_001230096.1

8. Beta-Aminopropion Aldehyde:NAD+ Oxidoreductase
   beta-Aminopropion aldehyde + Water + Nicotinamide adenine dinucleotide → beta-alanine + 2 proton + Nicotinamide adenine dinucleotide - reduced  (cytosol)
   Genes: (WP_001075665.1 or WP_000153502.1 or WP_001301920.1 or WP_000048659.1 or WP_000115947.1) or BD73_RS14395

Genes: WP_001075665.1, WP_000153502.1, WP_001301920.1, WP_000048659.1, WP_000115947.1, BD73_RS14280, WP_000799956.1, BD73_RS04925, BD73_RS14395, 1005469.3.358.peg, BD73_RS23245, WP_001230096.1, WP_000444585.1, WP_000624372.1, BD73_RS22275, WP_000271153.1, WP_001301829.1, BD73_RS19080